Aminoacyl-tRNA biosynthesis - Francisella philomiragia subsp. philomiragia ATCC 25015 O#319L
KEGG pathway fpt00970
Organism: Francisella philomiragia subsp. philomiragia ATCC 25015 O#319L (Prokaryotes > Bacteria > other Gammaproteobacteria > Francisella)
Derived from the reference map by orthology, which does not show that the pathway is active here.
Class: Genetic Information Processing > Translation

Reactions
L-Tyrosine => L-Tyrosyl-tRNA(Tyr). ATP + L-Tyrosine + tRNA(Tyr) <=> AMP + Diphosphate + L-Tyrosyl-tRNA(Tyr) (R02918, EC 6.1.1.1). Catalysed by tyrosyl-tRNA synthetase: tyrS (BZ13_395).
L-Alanine => L-Alanyl-tRNA. ATP + L-Alanine + tRNA(Ala) <=> AMP + Diphosphate + L-Alanyl-tRNA (R03038, EC 6.1.1.7). Catalysed by alanyl-tRNA synthetase: alaS (BZ13_321).
L-Arginine => L-Arginyl-tRNA(Arg). ATP + L-Arginine + tRNA(Arg) <=> AMP + Diphosphate + L-Arginyl-tRNA(Arg) (R03646, EC 6.1.1.19). Catalysed by arginyl-tRNA synthetase: argS (BZ13_1791).
L-Asparaginyl-tRNA(Asn) => L-Aspartyl-tRNA(Asn). L-Asparaginyl-tRNA(Asn) + L-Glutamate + Orthophosphate + ADP <=> L-Aspartyl-tRNA(Asn) + L-Glutamine + ATP + H2O (R04212, EC 6.3.5.6). Catalysed by aspartyl-tRNA(Asn)/glutamyl-tRNA(Gln) amidotransferase subunit A: gatA (BZ13_1116); aspartyl-tRNA(Asn)/glutamyl-tRNA(Gln) amidotransferase subunit B: gatB (BZ13_1115); aspartyl-tRNA(Asn)/glutamyl-tRNA(Gln) amidotransferase subunit C: gatC (BZ13_1117).
L-Cysteine => L-Cysteinyl-tRNA(Cys). ATP + L-Cysteine + tRNA(Cys) <=> AMP + Diphosphate + L-Cysteinyl-tRNA(Cys) (R03650, EC 6.1.1.16). Catalysed by cysteinyl-tRNA synthetase: cysS (BZ13_1515).
L-Glutamine => Glutaminyl-tRNA. ATP + L-Glutamine + tRNA(Gln) <=> AMP + Diphosphate + Glutaminyl-tRNA (R03652, EC 6.1.1.18). Catalysed by glutaminyl-tRNA synthetase: glnS (BZ13_1772).
Glutaminyl-tRNA => L-Glutamyl-tRNA(Gln). Glutaminyl-tRNA + L-Glutamate + Orthophosphate + ADP <=> L-Glutamyl-tRNA(Gln) + L-Glutamine + ATP + H2O (R03905, EC 6.3.5.7). Catalysed by aspartyl-tRNA(Asn)/glutamyl-tRNA(Gln) amidotransferase subunit A: gatA; aspartyl-tRNA(Asn)/glutamyl-tRNA(Gln) amidotransferase subunit B: gatB; aspartyl-tRNA(Asn)/glutamyl-tRNA(Gln) amidotransferase subunit C: gatC.
Glycine => Glycyl-tRNA(Gly). ATP + Glycine + tRNA(Gly) <=> AMP + Diphosphate + Glycyl-tRNA(Gly) (R03654, EC 6.1.1.14). Catalysed by glycyl-tRNA synthetase alpha chain: glyQ (BZ13_1752); glycyl-tRNA synthetase beta chain: glyS (BZ13_133).
L-Histidine => L-Histidyl-tRNA(His). ATP + L-Histidine + tRNA(His) <=> AMP + Diphosphate + L-Histidyl-tRNA(His) (R03655, EC 6.1.1.21). Catalysed by histidyl-tRNA synthetase: hisS (BZ13_1080).
L-Isoleucine => L-Isoleucyl-tRNA(Ile). ATP + L-Isoleucine + tRNA(Ile) <=> AMP + Diphosphate + L-Isoleucyl-tRNA(Ile) (R03656, EC 6.1.1.5). Catalysed by isoleucyl-tRNA synthetase: ileS (BZ13_1656).
L-Leucine => L-Leucyl-tRNA. ATP + L-Leucine + tRNA(Leu) <=> AMP + Diphosphate + L-Leucyl-tRNA (R03657, EC 6.1.1.4). Catalysed by leucyl-tRNA synthetase: leuS (BZ13_239).
L-Lysine => L-Lysyl-tRNA. ATP + L-Lysine + tRNA(Lys) <=> AMP + Diphosphate + L-Lysyl-tRNA (R03658, EC 6.1.1.6). Catalysed by lysyl-tRNA synthetase, class II: lysS (BZ13_1369).
L-Methionine => L-Methionyl-tRNA. ATP + L-Methionine + tRNA(Met) <=> AMP + Diphosphate + L-Methionyl-tRNA (R03659, EC 6.1.1.10). Catalysed by methionyl-tRNA synthetase: metG (BZ13_1679).
L-Methionyl-tRNA + 10-Formyltetrahydrofolate <=> Tetrahydrofolate + N-Formylmethionyl-tRNA (R03940, EC 2.1.2.9). Catalysed by methionyl-tRNA formyltransferase: fmt (BZ13_172).
L-Phenylalanine => L-Phenylalanyl-tRNA(Phe). ATP + L-Phenylalanine + tRNA(Phe) <=> AMP + Diphosphate + L-Phenylalanyl-tRNA(Phe) (R03660, EC 6.1.1.20). Catalysed by phenylalanyl-tRNA synthetase alpha chain: pheS (BZ13_255); phenylalanyl-tRNA synthetase beta chain: pheT (BZ13_254).
L-Proline => L-Prolyl-tRNA(Pro). ATP + L-Proline + tRNA(Pro) <=> AMP + Diphosphate + L-Prolyl-tRNA(Pro) (R03661, EC 6.1.1.15). Catalysed by prolyl-tRNA synthetase: proS (BZ13_692).
L-Serine => L-Seryl-tRNA(Ser). ATP + L-Serine + tRNA(Ser) <=> AMP + Diphosphate + L-Seryl-tRNA(Ser) (R03662, EC 6.1.1.11). Catalysed by seryl-tRNA synthetase: serS (BZ13_1900).
L-Threonine => L-Threonyl-tRNA(Thr). ATP + L-Threonine + tRNA(Thr) <=> AMP + Diphosphate + L-Threonyl-tRNA(Thr) (R03663, EC 6.1.1.3). Catalysed by threonyl-tRNA synthetase: thrS (BZ13_1).
L-Tryptophan => L-Tryptophanyl-tRNA(Trp). ATP + L-Tryptophan + tRNA(Trp) <=> AMP + Diphosphate + L-Tryptophanyl-tRNA(Trp) (R03664, EC 6.1.1.2). Catalysed by tryptophanyl-tRNA synthetase: trpS (BZ13_884).
L-Valine => L-Valyl-tRNA(Val). ATP + L-Valine + tRNA(Val) <=> AMP + Diphosphate + L-Valyl-tRNA(Val) (R03665, EC 6.1.1.9). Catalysed by valyl-tRNA synthetase: valS (BZ13_1410).
L-Aspartate => L-Aspartyl-tRNA(Asp). tRNA(Asp) + L-Aspartate + ATP <=> L-Aspartyl-tRNA(Asp) + Diphosphate + AMP (R05577, EC 6.1.1.12). Catalysed by aspartyl-tRNA synthetase: aspS (BZ13_1332).
L-Glutamate => L-Glutamyl-tRNA(Glu). tRNA(Glu) + L-Glutamate + ATP <=> L-Glutamyl-tRNA(Glu) + Diphosphate + AMP (R05578, EC 6.1.1.17). Catalysed by glutamyl-tRNA synthetase: gltX (BZ13_1422).
L-Serine => L-Seryl-tRNA(Sec). ATP + L-Serine + tRNA(Sec) <=> AMP + Diphosphate + L-Seryl-tRNA(Sec) (R08218, EC 6.1.1.11). Catalysed by seryl-tRNA synthetase: serS.

Other genes on the map
BZ13_1152: tRNA-Ala [K14218]
BZ13_1684: tRNA-Ala [K14218]
BZ13_616: tRNA-Ala [K14218]
BZ13_500: tRNA-Arg [K14219]
BZ13_881: tRNA-Arg [K14219]
BZ13_929: tRNA-Arg [K14219]
BZ13_689: tRNA-Asn [K14220]
BZ13_1219: tRNA-Asp [K14221]
BZ13_680: tRNA-Cys [K14222]
BZ13_1349: tRNA-Gln [K14223]
BZ13_1423: tRNA-Glu [K14224]
BZ13_681: tRNA-Gly [K14225]
BZ13_882: tRNA-Gly [K14225]
BZ13_994: tRNA-Gly [K14225]
BZ13_499: tRNA-His [K14226]
BZ13_1153: tRNA-Ile [K14227]
BZ13_1683: tRNA-Ile [K14227]
BZ13_617: tRNA-Ile [K14227]
BZ13_1050: tRNA-Leu [K14228]
BZ13_498: tRNA-Leu [K14228]
BZ13_679: tRNA-Leu [K14228]
BZ13_726: tRNA-Leu [K14228]
BZ13_1903: tRNA-Lys [K14229]
BZ13_1904: tRNA-Lys [K14229]
BZ13_1085: tRNA-Met [K14230]
BZ13_1491: tRNA-Met [K14230]
BZ13_803: tRNA-Met [K14230]
BZ13_502: tRNA-Phe [K14231]
BZ13_501: tRNA-Pro [K14232]
BZ13_118: tRNA-Ser [K14233]
BZ13_1579: tRNA-Ser [K14233]
BZ13_1680: tRNA-Ser [K14233]
BZ13_1220: tRNA-Thr [K14234]
BZ13_993: tRNA-Thr [K14234]
BZ13_991: tRNA-Trp [K14235]
BZ13_995: tRNA-Tyr [K14236]
BZ13_165: tRNA-Val [K14237]
BZ13_1681: tRNA-Val [K14237]
BZ13_1848: tRNA-Val [K14237]
